283166.5 (emmamglass/PATHGENN): Inositol phosphate metabolism
Organism: Bartonella henselae str. Houston-1
3 reactions and 4 genes.
The model file names no subsystems; reactions are grouped by the subsystem or pathway that their identifiers have in BiGG, VMH, KEGG or MetaCyc, so a group may be only a fragment of its pathway.
Gene identifiers with a prefix, such as bhe:BH02640, appear to be sequence matches in KEGG and can belong to other species.

1. 1D-myo-Inositol 1-phosphate phosphohydrolase, EC 3.1.3.25
   Inositol 1-phosphate + H2O => L-Inositol + Phosphate  (cytosol)
   Genes: bhe:BH02640 or hne:HNE_1365 or bhe:BH15030

2. 1D-myo-Inositol 4-phosphate phosphohydrolase, EC 3.1.3.25
   Inositol 4-phosphate + H2O => Phosphate + L-Inositol  (cytosol)
   Genes: bhe:BH02640 or hne:HNE_1365 or bhe:BH15030

3. Scyllo-Inositol:Nad+ Oxidoreductase, EC 1.1.1.-, 1.1.1.370
   scyllo-Inositol + NAD <=> 2-Inosose + NADH + H+  (cytosol)
   Genes: gka:GK1897

Genes: bhe:BH02640, hne:HNE_1365, bhe:BH15030, gka:GK1897